A KEGG organism pathway
Organism: Mycobacterium tuberculosis variant bovis BCG Mexico (Prokaryotes > Bacteria > Actinomycetota > Mycobacterium) (part 5 of 8)
The steps and any description are KEGG's general ones. This genome's genes are matched to them by orthology.

[Reaction sequence 67 (genes listed for only part of it)]
(3) New starting compound: Glycine <=> Iminoglycine. Glycine + Oxygen <=> Iminoglycine + Hydrogen peroxide (R07463, EC 1.4.3.19). Catalysed by glycine oxidase: thiO (BCGMEX_0425).
(4) 1-Deoxy-D-xylulose 5-phosphate + Iminoglycine + Thiocarboxy-[sulfur-carrier protein] <=> 2-[(2R,5Z)-2-Carboxy-4-methylthiazol-5(2H)-ylidene]ethyl phosphate. 1-Deoxy-D-xylulose 5-phosphate + Iminoglycine + Thiocarboxy-[sulfur-carrier protein] <=> 2-[(2R,5Z)-2-Carboxy-4-methylthiazol-5(2H)-ylidene]ethyl phosphate + Sulfur-carrier protein + 2 H2O (R10247, EC 2.8.1.10). Catalysed by thiazole synthase: thiG (BCGMEX_0427).
(5) 2-[(2R,5Z)-2-Carboxy-4-methylthiazol-5(2H)-ylidene]ethyl phosphate <=> 2-(2-Carboxy-4-methylthiazol-5-yl)ethyl phosphate. Reaction R09977. No gene is listed for this step.
(6) New starting compound: Aminoimidazole ribotide <=> 4-Amino-2-methyl-5-(phosphooxymethyl)pyrimidine. Aminoimidazole ribotide + S-Adenosyl-L-methionine <=> 4-Amino-2-methyl-5-(phosphooxymethyl)pyrimidine + 5'-Deoxyadenosine + L-Methionine + Formate + CO (R03472, EC 4.1.99.17). Catalysed by phosphomethylpyrimidine synthase: thiC (BCGMEX_0433c).
(7) 4-Amino-2-methyl-5-(phosphooxymethyl)pyrimidine <=> 4-Amino-5-hydroxymethyl-2-methylpyrimidine diphosphate. ATP + 4-Amino-2-methyl-5-(phosphooxymethyl)pyrimidine <=> ADP + 4-Amino-5-hydroxymethyl-2-methylpyrimidine diphosphate (R04509, EC 2.7.4.7). Catalysed by hydroxymethylpyrimidine/phosphomethylpyrimidine kinase: thiD (BCGMEX_0432c).
(8) 4-Amino-5-hydroxymethyl-2-methylpyrimidine diphosphate + 2-(2-Carboxy-4-methylthiazol-5-yl)ethyl phosphate <=> Thiamin monophosphate. 4-Amino-5-hydroxymethyl-2-methylpyrimidine diphosphate + 2-(2-Carboxy-4-methylthiazol-5-yl)ethyl phosphate <=> Thiamin monophosphate + Diphosphate + CO2 (R10712, EC 2.5.1.3). Catalysed by thiamine-phosphate pyrophosphorylase: thiE (BCGMEX_0424c).
(9) Thiamin monophosphate <=> Thiamin diphosphate. ATP + Thiamin monophosphate <=> ADP + Thiamin diphosphate (R00617, EC 2.7.4.16). Catalysed by thiamine-monophosphate kinase: thiL (BCGMEX_2994c).

[Reaction sequence 68 (genes listed for only part of it)]
(1) D-Glucose 1-phosphate <=> ADP-glucose. Reaction R00948 (glgC), as in step 3 of reaction sequence 40.
(2) ADP-glucose <=> Amylose. Reaction R02421. No gene is listed for this step.
(3) Amylose <=> Starch. Reaction R02110 (glgB, BCGMEX_3051), as in step 5 of reaction sequence 40.
(4) Starch <=> Maltodextrin. Starch + n H2O <=> (n+1) Maltodextrin (R11261, EC 3.2.1.68). Catalysed by isoamylase: treX (BCGMEX_1589c).
(5) Maltodextrin <=> 1-alpha-D-[(1->4)-alpha-D-Glucosyl](n-1)-alpha-D-glucopyranoside (R01824, EC 5.4.99.15). Catalysed by (1->4)-alpha-D-glucan 1-alpha-D-glucosylmutase: treY (BCGMEX_1588c).
(6) 1-alpha-D-[(1->4)-alpha-D-Glucosyl](n-1)-alpha-D-glucopyranoside <=> alpha,alpha-Trehalose. 1-alpha-D-[(1->4)-alpha-D-Glucosyl](n-1)-alpha-D-glucopyranoside + H2O <=> alpha,alpha-Trehalose + Maltodextrin (R11256, EC 3.2.1.141). Catalysed by maltooligosyltrehalose trehalohydrolase: treZa (BCGMEX_1587c).

[Reaction sequence 69 (genes listed for only part of it)]
(1) GTP <=> (8S)-3',8-Cyclo-7,8-dihydroguanosine 5'-triphosphate. GTP + S-Adenosyl-L-methionine + Reduced acceptor <=> (8S)-3',8-Cyclo-7,8-dihydroguanosine 5'-triphosphate + 5'-Deoxyadenosine + L-Methionine + Acceptor (R09394, EC 4.1.99.22). Catalysed by GTP 3',8-cyclase: moaA (BCGMEX_0892c), moaA1 (BCGMEX_3131), moaA3 (BCGMEX_3390c).
(2) (8S)-3',8-Cyclo-7,8-dihydroguanosine 5'-triphosphate <=> Precursor Z. (8S)-3',8-Cyclo-7,8-dihydroguanosine 5'-triphosphate + H2O <=> Precursor Z + Diphosphate (R11372, EC 4.6.1.17). Catalysed by cyclic pyranopterin monophosphate synthase: moaC2 (BCGMEX_0887), moaC (BCGMEX_3133), moaC3 (BCGMEX_3388c).
(3) Precursor Z <=> Molybdopterin. Precursor Z + 2 Thiocarboxy-[sulfur-carrier protein] <=> Molybdopterin + 2 Sulfur-carrier protein (R09395, EC 2.8.1.12). Catalysed by molybdopterin synthase catalytic subunit: moaE2 (BCGMEX_0889); MoaE-MoaD fusion protein: moaX (BCGMEX_3387c).
(4) Molybdopterin <=> Adenylated molybdopterin. Reaction R09726. No gene is listed for this step.
(5) Adenylated molybdopterin <=> Molybdoenzyme molybdenum cofactor. Adenylated molybdopterin + Molybdate <=> Molybdoenzyme molybdenum cofactor + AMP + H2O (R09735, EC 2.10.1.1). Catalysed by molybdopterin molybdotransferase: moeA2 (BCGMEX_0448c), moeA1 (BCGMEX_1021).

[Reaction sequence 70]
(1) Chorismate <=> Prephenate (R01715, EC 5.4.99.5). Catalysed by chorismate mutase: BCGMEX_0973c, BCGMEX_1903c.
(2) Prephenate <=> Phenylpyruvate. Prephenate <=> Phenylpyruvate + H2O + CO2 (R01373, EC 4.2.1.51). Catalysed by prephenate dehydratase: pheA (BCGMEX_3902c).
(3) Phenylpyruvate <=> L-Phenylalanine. L-Phenylalanine + 2-Oxoglutarate <=> Phenylpyruvate + L-Glutamate (R00694, EC 2.6.1.9). Catalysed by histidinol-phosphate aminotransferase: hisC1, cobC, pat.

[Reaction sequence 71]
(1) Chorismate <=> Prephenate. Reaction R01715 (BCGMEX_0973c, BCGMEX_1903c), as in step 1 of reaction sequence 70.
(2) Prephenate <=> 3-(4-Hydroxyphenyl)pyruvate. Prephenate + NAD+ <=> 3-(4-Hydroxyphenyl)pyruvate + CO2 + NADH + H+ (R01728, EC 1.3.1.12). Catalysed by prephenate dehydrogenase: tyrA (BCGMEX_3814).
(3) 3-(4-Hydroxyphenyl)pyruvate <=> L-Tyrosine. L-Tyrosine + 2-Oxoglutarate <=> 3-(4-Hydroxyphenyl)pyruvate + L-Glutamate (R00734, EC 2.6.1.9). Catalysed by histidinol-phosphate aminotransferase: hisC1, cobC, pat.

[Reaction sequence 72 (genes listed for only part of it)]
(1) L-Methionine <=> S-Adenosyl-L-methionine. Orthophosphate + Diphosphate + S-Adenosyl-L-methionine <=> ATP + L-Methionine + H2O (R00177, EC 2.5.1.6). Catalysed by S-adenosylmethionine synthetase: metK (BCGMEX_1425).
(2) S-Adenosyl-L-methionine <=> S-Adenosyl-L-homocysteine. Reaction R04858. No gene is listed for this step.
(3) S-Adenosyl-L-homocysteine <=> L-Homocysteine. S-Adenosyl-L-homocysteine + H2O <=> Adenosine + L-Homocysteine (R00192, EC 3.13.2.1). Catalysed by adenosylhomocysteinase: sahH (BCGMEX_3275c).
(4) L-Serine + L-Homocysteine <=> L-Cystathionine. L-Serine + L-Homocysteine <=> L-Cystathionine + H2O (R01290, EC 4.2.1.22). Catalysed by cystathionine beta-synthase: cbs (BCGMEX_1107).

[Reaction sequence 73 (genes listed for only part of it)]
(1) Tetrahydrofolate <=> 5,10-Methylenetetrahydrofolate. 5,10-Methylenetetrahydrofolate + Glycine + H2O <=> Tetrahydrofolate + L-Serine (R00945, EC 2.1.2.1). Catalysed by glycine hydroxymethyltransferase: glyA2 (BCGMEX_0072c), glyA (BCGMEX_1125).
(2) 5,10-Methylenetetrahydrofolate <=> 5,10-Methenyltetrahydrofolate. 5,10-Methylenetetrahydrofolate + NADP+ <=> 5,10-Methenyltetrahydrofolate + NADPH (R01220, EC 1.5.1.5). Catalysed by methylenetetrahydrofolate dehydrogenase (NADP+) / methenyltetrahydrofolate cyclohydrolase: folD (BCGMEX_3426c).
(3) 5,10-Methenyltetrahydrofolate <=> 10-Formyltetrahydrofolate. 5,10-Methenyltetrahydrofolate + H2O <=> 10-Formyltetrahydrofolate + H+ (R01655, EC 3.5.4.9). Catalysed by methylenetetrahydrofolate dehydrogenase (NADP+) / methenyltetrahydrofolate cyclohydrolase: folD.
(4) 10-Formyltetrahydrofolate <=> Tetrahydrofolate. Reaction R00943. No gene is listed for this step.

[Reaction sequence 74 (genes listed for only part of it)]
(1) Pyruvate <=> (R)-2-Methylmalate. Reaction R07399. No gene is listed for this step.
(2) (R)-2-Methylmalate <=> 2-Methylmaleate. (R)-2-Methylmalate <=> 2-Methylmaleate + H2O (R03896, EC 4.2.1.35). Catalysed by 3-isopropylmalate/(R)-2-methylmalate dehydratase large subunit: leuC; 3-isopropylmalate/(R)-2-methylmalate dehydratase small subunit: leuD.
(3) 2-Methylmaleate <=> D-erythro-3-Methylmalate. 2-Methylmaleate + H2O <=> D-erythro-3-Methylmalate (R03898, EC 4.2.1.35). Catalysed by 3-isopropylmalate/(R)-2-methylmalate dehydratase large subunit: leuC; 3-isopropylmalate/(R)-2-methylmalate dehydratase small subunit: leuD.
(4) D-erythro-3-Methylmalate <=> 2-Oxobutanoate. 2-Oxobutanoate + CO2 + NADH + H+ <=> D-erythro-3-Methylmalate + NAD+ (R00994, EC 1.1.1.85). Catalysed by 3-isopropylmalate dehydrogenase: leuB.

[Reaction sequence 75 (genes listed for only part of it)]
(1) 5-(2-Hydroxyethyl)-4-methylthiazole <=> 4-Methyl-5-(2-phosphooxyethyl)thiazole. Reaction R04448. No gene is listed for this step.
(2) New starting compound: 4-Amino-5-hydroxymethyl-2-methylpyrimidine <=> 4-Amino-2-methyl-5-(phosphooxymethyl)pyrimidine. ATP + 4-Amino-5-hydroxymethyl-2-methylpyrimidine <=> ADP + 4-Amino-2-methyl-5-(phosphooxymethyl)pyrimidine (R03471, EC 2.7.1.49). Catalysed by hydroxymethylpyrimidine/phosphomethylpyrimidine kinase: thiD.
(3) 4-Amino-2-methyl-5-(phosphooxymethyl)pyrimidine <=> 4-Amino-5-hydroxymethyl-2-methylpyrimidine diphosphate. Reaction R04509 (thiD), as in step 7 of reaction sequence 67.
(4) 4-Amino-5-hydroxymethyl-2-methylpyrimidine diphosphate + 4-Methyl-5-(2-phosphooxyethyl)thiazole <=> Thiamin monophosphate. 4-Amino-5-hydroxymethyl-2-methylpyrimidine diphosphate + 4-Methyl-5-(2-phosphooxyethyl)thiazole <=> Diphosphate + Thiamin monophosphate (R03223, EC 2.5.1.3). Catalysed by thiamine-phosphate pyrophosphorylase: thiE.

[Reaction sequence 76 (genes listed for only part of it)]
(1) Sedoheptulose 7-phosphate <=> D-glycero-alpha-D-manno-Heptose 7-phosphate (R09769, EC 5.3.1.28). Catalysed by D-sedoheptulose 7-phosphate isomerase: gmhA (BCGMEX_0117).
(2) D-glycero-alpha-D-manno-Heptose 7-phosphate <=> D-glycero-alpha-D-manno-Heptose 1,7-bisphosphate. D-glycero-alpha-D-manno-Heptose 7-phosphate + ATP <=> D-glycero-alpha-D-manno-Heptose 1,7-bisphosphate + ADP (R09770, EC 2.7.1.168). Catalysed by D-glycero-alpha-D-manno-heptose-7-phosphate kinase: BCGMEX_0119.
(3) D-glycero-alpha-D-manno-Heptose 1,7-bisphosphate <=> D-glycero-alpha-D-manno-Heptose 1-phosphate. D-glycero-alpha-D-manno-Heptose 1,7-bisphosphate + H2O <=> D-glycero-alpha-D-manno-Heptose 1-phosphate + Orthophosphate (R09771, EC 3.1.3.83). Catalysed by D-glycero-D-manno-heptose 1,7-bisphosphate phosphatase: BCGMEX_0118.
(4) D-glycero-alpha-D-manno-Heptose 1-phosphate <=> GDP-D-glycero-alpha-D-manno-heptose. Reaction R09772. No gene is listed for this step.

[Reaction sequence 77 (genes listed for only part of it)]
(1) Putrescine <=> N-Acetylputrescine. Reaction R01156. No gene is listed for this step.
(2) N-Acetylputrescine <=> N4-Acetylaminobutanal. N-Acetylputrescine + H2O + Oxygen <=> N4-Acetylaminobutanal + Ammonia + Hydrogen peroxide (R04025, EC 1.4.3.4). Catalysed by monoamine oxidase: aofH (BCGMEX_3191).
(3) N4-Acetylaminobutanal <=> 4-Acetamidobutanoate. N4-Acetylaminobutanal + NAD+ + H2O <=> 4-Acetamidobutanoate + NADH + H+ (R05050, EC 1.2.1.3). Catalysed by aldehyde dehydrogenase (NAD+): BCGMEX_0153, BCGMEX_0228c, aldA (BCGMEX_0791).
(4) 4-Acetamidobutanoate <=> 4-Aminobutanoate. Reaction R01987. No gene is listed for this step.

[Reaction sequence 78]
(1) Starch <=> D-Glucose 1-phosphate. Starch + Orthophosphate <=> Amylose + D-Glucose 1-phosphate (R02111, EC 2.4.1.1). Catalysed by glycogen phosphorylase: glgP (BCGMEX_1362); 4-alpha-glucanotransferase: malQ (BCGMEX_1795c).
(2) D-Glucose 1-phosphate <=> D-Glucose 6-phosphate (R08639, EC 5.4.2.2). Catalysed by phosphoglucomutase: pgmA.

[Reaction sequence 79 (genes listed for only part of it)]
(1) GDP-mannose <=> GDP-4-dehydro-6-deoxy-D-mannose. Reaction R00888. No gene is listed for this step.
(2) GDP-4-dehydro-6-deoxy-D-mannose <=> GDP-6-deoxy-D-mannose. GDP-6-deoxy-D-mannose + NAD+ <=> GDP-4-dehydro-6-deoxy-D-mannose + NADH + H+ (R03397, EC 1.1.1.281). Catalysed by GDP-4-dehydro-6-deoxy-D-mannose reductase: gca (BCGMEX_0116). Alternatively: GDP-6-deoxy-D-mannose + NADP+ <=> GDP-4-dehydro-6-deoxy-D-mannose + NADPH + H+ (R03399, EC 1.1.1.281). Catalysed by GDP-4-dehydro-6-deoxy-D-mannose reductase: gca.

[Further reactions]
(25R)-3alpha,7alpha,12alpha-Trihydroxy-5beta-cholestan-26-oyl-CoA <=> (25S)-3alpha,7alpha,12alpha-Trihydroxy-5beta-cholestan-26-oyl-CoA (R08734, EC 5.1.99.4). Catalysed by alpha-methylacyl-CoA racemase: far (BCGMEX_0878), mcr (BCGMEX_1177).
(25R)-3alpha,7alpha-Dihydroxy-5beta-cholestanoyl-CoA <=> (25S)-3alpha,7alpha-Dihydroxy-5beta-cholestanoyl-CoA (R08739, EC 5.1.99.4). Catalysed by alpha-methylacyl-CoA racemase: far, mcr.
Obtusifoliol <=> 4alpha-Methyl-5alpha-ergosta-8,14,24(28)-trien-3beta-ol. Obtusifoliol + 3 [Reduced NADPH---hemoprotein reductase] + 3 Oxygen <=> 4alpha-Methyl-5alpha-ergosta-8,14,24(28)-trien-3beta-ol + Formate + 3 [Oxidized NADPH---hemoprotein reductase] + 4 H2O (R05731, EC 1.14.14.154). Catalysed by sterol 14alpha-demethylase: cyp51 (BCGMEX_0787c).
3-Hydroxypropionyl-CoA <=> Propenoyl-CoA. 3-Hydroxypropionyl-CoA <=> Propenoyl-CoA + H2O (R03045, EC 4.2.1.17). Catalysed by enoyl-CoA hydratase: echA8, echA12, echA14, echA17; 3-hydroxyacyl-CoA dehydrogenase / enoyl-CoA hydratase / 3-hydroxybutyryl-CoA epimerase: fadB.
Lanosterol <=> 4,4-Dimethyl-5alpha-cholesta-8,14,24-trien-3beta-ol. Lanosterol + 3 [Reduced NADPH---hemoprotein reductase] + 3 Oxygen <=> 4,4-Dimethyl-5alpha-cholesta-8,14,24-trien-3beta-ol + Formate + 3 [Oxidized NADPH---hemoprotein reductase] + 4 H2O (R05640, EC 1.14.14.154). Catalysed by sterol 14alpha-demethylase: cyp51.
2-Hydroxy-2,4-pentadienoate <=> 4-Hydroxy-2-oxopentanoate. 2-Hydroxy-2,4-pentadienoate + H2O <=> 4-Hydroxy-2-oxopentanoate (R02601, EC 4.2.1.80). Catalysed by 2-keto-4-pentenoate hydratase: BCGMEX_3598c.
4-Hydroxy-2-oxopentanoate <=> Pyruvate + Acetaldehyde. Acetaldehyde + Pyruvate <=> 4-Hydroxy-2-oxopentanoate (R00750, EC 4.1.3.39). Catalysed by 4-hydroxy 2-oxovalerate aldolase: mhpE (BCGMEX_3532c), BCGMEX_3596c.
Acetaldehyde <=> Acetyl-CoA. Acetaldehyde + CoA + NAD+ <=> Acetyl-CoA + NADH + H+ (R00228, EC 1.2.1.10). Catalysed by acetaldehyde dehydrogenase: BCGMEX_3597c.
3-Oxo-OPC8-CoA <=> OPC6-CoA. OPC6-CoA + Acetyl-CoA <=> CoA + 3-Oxo-OPC8-CoA (R07891, EC 2.3.1.16). Catalysed by acetyl-CoA acyltransferase: fadA5, fadA6, ltp1.
3-Oxo-OPC6-CoA <=> OPC4-CoA. OPC4-CoA + Acetyl-CoA <=> CoA + 3-Oxo-OPC6-CoA (R07895, EC 2.3.1.16). Catalysed by acetyl-CoA acyltransferase: fadA5, fadA6, ltp1.
3-Oxo-OPC4-CoA <=> (+)-7-Isojasmonic acid CoA. (+)-7-Isojasmonic acid CoA + Acetyl-CoA <=> CoA + 3-Oxo-OPC4-CoA (R07899, EC 2.3.1.16). Catalysed by acetyl-CoA acyltransferase: fadA5, fadA6, ltp1.
(2S)-Ethylmalonyl-CoA <=> (2R)-Ethylmalonyl-CoA (R09979, EC 5.1.99.1). Catalysed by methylmalonyl-CoA/ethylmalonyl-CoA epimerase: BCGMEX_1356c.
2-Oxoglutarate <=> L-Glutamate. L-Glutamate + NADP+ + H2O <=> 2-Oxoglutarate + Ammonia + NADPH + H+ (R00248, EC 1.4.1.13). Catalysed by glutamate synthase (NADPH) large chain: gltB (BCGMEX_3924c); glutamate synthase (NADPH) small chain: gltD (BCGMEX_3923c).
D-Erythrose 4-phosphate + Glycerone phosphate <=> Sedoheptulose 1,7-bisphosphate. Sedoheptulose 1,7-bisphosphate <=> Glycerone phosphate + D-Erythrose 4-phosphate (R01829, EC 4.1.2.13). Catalysed by fructose-bisphosphate aldolase, class II: fba.
S-Adenosylmethioninamine <=> 5'-Methylthioadenosine. S-Adenosylmethioninamine + Putrescine <=> 5'-Methylthioadenosine + Spermidine (R01920, EC 2.5.1.16). Catalysed by spermidine synthase: speE (BCGMEX_2618).
5'-Methylthioadenosine <=> 5-Methylthio-D-ribose. 5'-Methylthioadenosine + H2O <=> Adenine + 5-Methylthio-D-ribose (R01401, EC 3.2.2.9). Catalysed by adenosylhomocysteine nucleosidase: mtn (BCGMEX_0095).
5'-Methylthioadenosine <=> S-Methyl-5-thio-D-ribose 1-phosphate. 5'-Methylthioadenosine + Orthophosphate <=> Adenine + S-Methyl-5-thio-D-ribose 1-phosphate (R01402, EC 2.4.2.28). Catalysed by 5'-methylthioadenosine phosphorylase: pnp (BCGMEX_0550); purine-nucleoside/S-methyl-5'-thioadenosine phosphorylase / adenosine deaminase: yfiH (BCGMEX_2153c).
Cobalt-sirohydrochlorin <=> Cobalt-factor III. Cobalt-sirohydrochlorin + S-Adenosyl-L-methionine <=> Cobalt-factor III + S-Adenosyl-L-homocysteine (R05808, EC 2.1.1.151). Catalysed by precorrin-2 C20-methyltransferase / precorrin-3B C17-methyltransferase: cobI.
Cobalt-precorrin 4 <=> Cobalt-precorrin 5A. Cobalt-precorrin 4 + S-Adenosyl-L-methionine <=> Cobalt-precorrin 5A + S-Adenosyl-L-homocysteine (R05810, EC 2.1.1.271). Catalysed by precorrin-4/cobalt-precorrin-4 C11-methyltransferase: cobM.
Cobalt-precorrin 6 <=> Cobalt-dihydro-precorrin 6. Cobalt-precorrin 6 + NADH + H+ <=> Cobalt-dihydro-precorrin 6 + NAD+ (R05812, EC 1.3.1.106). Catalysed by precorrin-6A/cobalt-precorrin-6A reductase: cobK.
Cobalt-dihydro-precorrin 6 <=> Cobalt-precorrin 7. Cobalt-dihydro-precorrin 6 + S-Adenosyl-L-methionine <=> Cobalt-precorrin 7 + S-Adenosyl-L-homocysteine + CO2 (R07774, EC 2.1.1.196). Catalysed by precorrin-6B C5,15-methyltransferase / cobalt-precorrin-6B C5,C15-methyltransferase: cobLb.
Cobalt-precorrin 7 <=> Cobalt-precorrin 8. Cobalt-precorrin 7 + S-Adenosyl-L-methionine <=> Cobalt-precorrin 8 + S-Adenosyl-L-homocysteine (R07775, EC 2.1.1.289). Catalysed by precorrin-6B C5,15-methyltransferase / cobalt-precorrin-6B C5,C15-methyltransferase: cobLb.
Cobalt-precorrin 8 <=> Cobyrinate (R05814, EC 5.4.99.60). Catalysed by precorrin-8X/cobalt-precorrin-8 methylmutase: cobH.
Cobyrinate <=> Cob(II)yrinate a,c diamide. Cobyrinate + 2 L-Glutamine + 2 ATP + 2 H2O <=> Cob(II)yrinate a,c diamide + 2 L-Glutamate + 2 ADP + 2 Orthophosphate (R05815, EC 6.3.5.11). Catalysed by cobyrinic acid a,c-diamide synthase: cobB.
Geranylgeranyl diphosphate <=> Prephytoene diphosphate. 2 Geranylgeranyl diphosphate <=> Diphosphate + Prephytoene diphosphate (R02065, EC 2.5.1.32). Catalysed by 15-cis-phytoene synthase: phyA (BCGMEX_3465c).
Prephytoene diphosphate <=> 15-cis-Phytoene. Prephytoene diphosphate <=> Diphosphate + 15-cis-Phytoene (R04218, EC 2.5.1.32). Catalysed by 15-cis-phytoene synthase: phyA.
Dolichyl phosphate D-mannose + [Protein]-L-serine <=> (Man)1 (Ser/Thr)1. Dolichyl phosphate D-mannose + [Protein]-L-serine <=> Dolichyl phosphate + G13027 (R07620, EC 2.4.1.109). Catalysed by dolichyl-phosphate-mannose-protein mannosyltransferase: BCGMEX_1031c.
5-Aminopentanoate <=> 5-Oxopentanoate. 5-Aminopentanoate + 2-Oxoglutarate <=> 5-Oxopentanoate + L-Glutamate (R02274, EC 2.6.1.48). Catalysed by 4-aminobutyrate aminotransferase / (S)-3-amino-2-methylpropionate transaminase / 5-aminovalerate transaminase: gabT.
5-Oxopentanoate <=> Glutarate. 5-Oxopentanoate + NAD+ + H2O <=> Glutarate + NADH + H+ (R02401, EC 1.2.1.20). Catalysed by succinate-semialdehyde dehydrogenase / glutarate-semialdehyde dehydrogenase: gabD1, gabD2.
Glutaryl-CoA <=> Crotonoyl-CoA. Glutaryl-CoA + Electron-transferring flavoprotein <=> Crotonoyl-CoA + Reduced electron-transferring flavoprotein + CO2 (R02488, EC 1.3.8.6). Catalysed by glutaryl-CoA dehydrogenase: fadE7 (BCGMEX_0408c).
L-2-Aminoadipate 6-semialdehyde <=> L-2-Aminoadipate (R13037). Catalysed by L-aminoadipate-semialdehyde dehydrogenase: pcd (BCGMEX_3320), pcd_2 (BCGMEX_3355).
D-Glycerate <=> 2-Phospho-D-glycerate. D-Glycerate + ATP <=> 2-Phospho-D-glycerate + ADP (R08572, EC 2.7.1.165). Catalysed by glycerate 2-kinase: BCGMEX_2208c.
Glycolate + Oxygen <=> Glyoxylate + Hydrogen peroxide (R00475, EC 1.1.3.15). Catalysed by glycolate dehydrogenase FAD-linked subunit: BCGMEX_2283.
Malonyl-[acp] methyl ester <=> 3-Ketoglutaryl-[acp] methyl ester. Malonyl-[acp] methyl ester + Malonyl-[acyl-carrier protein] <=> 3-Ketoglutaryl-[acp] methyl ester + CO2 + Acyl-carrier protein (R10115, EC 2.3.1.179). Catalysed by 3-oxoacyl-[acyl-carrier-protein] synthase II: pks6a.
3-Ketoglutaryl-[acp] methyl ester <=> 3-Hydroxyglutaryl-[acp] methyl ester. 3-Ketoglutaryl-[acp] methyl ester + NADPH + H+ <=> 3-Hydroxyglutaryl-[acp] methyl ester + NADP+ (R10116, EC 1.1.1.100). Catalysed by 3-oxoacyl-[acyl-carrier protein] reductase: fabG4, fabG, BCGMEX_3621c.
Glutaryl-[acp] methyl ester <=> 3-Ketopimeloyl-[acp] methyl ester. Glutaryl-[acp] methyl ester + Malonyl-[acyl-carrier protein] <=> 3-Ketopimeloyl-[acp] methyl ester + CO2 + Acyl-carrier protein (R10119, EC 2.3.1.179). Catalysed by 3-oxoacyl-[acyl-carrier-protein] synthase II: pks6a.
3-Ketopimeloyl-[acp] methyl ester <=> 3-Hydroxypimeloyl-[acp] methyl ester. 3-Ketopimeloyl-[acp] methyl ester + NADPH + H+ <=> 3-Hydroxypimeloyl-[acp] methyl ester + NADP+ (R10120, EC 1.1.1.100). Catalysed by 3-oxoacyl-[acyl-carrier protein] reductase: fabG4, fabG, BCGMEX_3621c.
Guanosine <=> alpha-D-Ribose 1-phosphate. Guanosine + Orthophosphate <=> Guanine + alpha-D-Ribose 1-phosphate (R02147, EC 2.4.2.1). Catalysed by purine-nucleoside phosphorylase: deoD (BCGMEX_3369); purine-nucleoside/S-methyl-5'-thioadenosine phosphorylase / adenosine deaminase: yfiH.
D-Ribulose 1-phosphate <=> Glycerone phosphate. D-Ribulose 1-phosphate <=> Glycerone phosphate + Glycolaldehyde (R12696, EC 4.1.2.17). Catalysed by L-fuculose-phosphate aldolase: fucA (BCGMEX_0748c).
Chorismate <=> 4-Hydroxybenzoate. 4-Hydroxybenzoate + Pyruvate <=> Chorismate (R01302, EC 4.1.3.40). Catalysed by chorismate lyase: BCGMEX_2965c.
2-Methoxy-6-all-trans-polyprenyl-1,4-benzoquinol <=> 5-Methoxy-2-methyl-3-(all-trans-polyprenyl)benzene-1,4-diol. S-Adenosyl-L-methionine + 2-Methoxy-6-all-trans-polyprenyl-1,4-benzoquinol <=> S-Adenosyl-L-homocysteine + 5-Methoxy-2-methyl-3-(all-trans-polyprenyl)benzene-1,4-diol (R09737, EC 2.1.1.201). Catalysed by demethylmenaquinone methyltransferase / 2-methoxy-6-polyprenyl-1,4-benzoquinol methylase: ubiE.
UDP-glucose <=> UDP-glucuronate. UDP-glucose + H2O + 2 NAD+ <=> UDP-glucuronate + 2 NADH + 2 H+ (R00286, EC 1.1.1.22). Catalysed by UDPglucose 6-dehydrogenase: udgA (BCGMEX_0332).
D-Xylulose <=> D-Xylulose 5-phosphate. ATP + D-Xylulose <=> ADP + D-Xylulose 5-phosphate (R01639, EC 2.7.1.17). Catalysed by xylulokinase: xylB (BCGMEX_0750).
trans-Cinnamate <=> cis-3-(3-Carboxyethenyl)-3,5-cyclohexadiene-1,2-diol. trans-Cinnamate + Oxygen + NADH + H+ <=> cis-3-(3-Carboxyethenyl)-3,5-cyclohexadiene-1,2-diol + NAD+ (R06783, EC 1.14.12.19). Catalysed by 3-phenylpropionate/trans-cinnamate dioxygenase ferredoxin reductase component: BCGMEX_1886c.
5-Carboxy-2-pentenoyl-CoA <=> (3S)-3-Hydroxyadipyl-CoA. 5-Carboxy-2-pentenoyl-CoA + H2O <=> (3S)-3-Hydroxyadipyl-CoA (R06942, EC 4.2.1.17). Catalysed by enoyl-CoA hydratase: echA8, echA12, echA14, echA17; 3-hydroxyacyl-CoA dehydrogenase / enoyl-CoA hydratase / 3-hydroxybutyryl-CoA epimerase: fadB.
(3S)-3-Hydroxyadipyl-CoA <=> 3-Oxoadipyl-CoA. (3S)-3-Hydroxyadipyl-CoA + NAD+ <=> 3-Oxoadipyl-CoA + NADH + H+ (R06941, EC 1.1.1.157, 1.1.1.35). Catalysed by 3-hydroxybutyryl-CoA dehydrogenase: fadB2 (BCGMEX_0479), fadB3 (BCGMEX_1726); 3-hydroxyacyl-CoA dehydrogenase / enoyl-CoA hydratase / 3-hydroxybutyryl-CoA epimerase: fadB.
3-Oxoadipyl-CoA <=> Succinyl-CoA. Succinyl-CoA + Acetyl-CoA <=> CoA + 3-Oxoadipyl-CoA (R00829, EC 2.3.1.16). Catalysed by acetyl-CoA acyltransferase: fadA5, fadA6, ltp1.
Pyruvate <=> L-Alanine. L-Alanine + 2-Oxoglutarate <=> Pyruvate + L-Glutamate (R00258, EC 2.6.1.2). Catalysed by alanine-synthesizing transaminase: aspC (BCGMEX_0346c).
Anthraniloyl-CoA <=> 2-Methylquinolin-4-ol. Anthraniloyl-CoA + 2 Malonyl-CoA <=> 2-Methylquinolin-4-ol + 3 CO2 + 3 CoA (R12049, EC 2.3.1.-). Catalysed by acyl carrier protein: BCGMEX_1378, acpP (BCGMEX_2249).
Indoleglycerol phosphate <=> Indole. Indoleglycerol phosphate <=> Indole + D-Glyceraldehyde 3-phosphate (R02340, EC 4.2.1.20). Catalysed by tryptophan synthase alpha chain: trpA; tryptophan synthase beta chain: trpB.
Acetate <=> Acetyl-CoA. ATP + Acetate + CoA <=> AMP + Diphosphate + Acetyl-CoA (R00235, EC 6.2.1.1). Catalysed by acetyl-CoA synthetase: acs (BCGMEX_3725).
2-Oxo-3-hydroxy-4-phosphobutanoate <=> O-Phospho-4-hydroxy-L-threonine. O-Phospho-4-hydroxy-L-threonine + 2-Oxoglutarate <=> 2-Oxo-3-hydroxy-4-phosphobutanoate + L-Glutamate (R05085, EC 2.6.1.52). Catalysed by phosphoserine aminotransferase: serC.
Pyridoxine phosphate <=> Pyridoxal phosphate. Pyridoxine phosphate + Oxygen <=> Hydrogen peroxide + Pyridoxal phosphate (R00278, EC 1.4.3.5). Catalysed by pyridoxamine 5'-phosphate oxidase: pdxH (BCGMEX_2625).
L-4-Hydroxyphenylglycine + L-Arginine + L-Serine <=> Nocardicin G. 5 ATP + 3 L-4-Hydroxyphenylglycine + L-Arginine + L-Serine + H2O <=> 5 AMP + 5 Diphosphate + Nocardicin G + L-4-Hydroxyphenylglycyl-L-arginine (R10880). Catalysed by MbtH protein: mbtH (BCGMEX_2380c).
Adenosine <=> Inosine. Adenosine + H2O <=> Inosine + Ammonia (R01560, EC 3.5.4.4). Catalysed by adenosine deaminase: add (BCGMEX_3377c); purine-nucleoside/S-methyl-5'-thioadenosine phosphorylase / adenosine deaminase: yfiH.
Inosine <=> Hypoxanthine. Inosine + Orthophosphate <=> Hypoxanthine + alpha-D-Ribose 1-phosphate (R01863, EC 2.4.2.1). Catalysed by purine-nucleoside phosphorylase: deoD; purine-nucleoside/S-methyl-5'-thioadenosine phosphorylase / adenosine deaminase: yfiH.
Thiamin monophosphate <=> Thiamine. Thiamin monophosphate + H2O <=> Thiamine + Orthophosphate (R02135, EC 3.1.3.100). Catalysed by ribosome biogenesis GTPase / thiamine phosphate phosphatase: BCGMEX_3256, BCGMEX_3349.
2-trans,6-trans-Farnesal <=> Farnesoic acid. 2-trans,6-trans-Farnesal + NAD+ + H2O <=> Farnesoic acid + NADH + H+ (R08146, EC 1.2.1.3). Catalysed by aldehyde dehydrogenase (NAD+): BCGMEX_0153, BCGMEX_0228c, aldA.
L-Threonine <=> 2-Oxobutanoate. L-Threonine <=> 2-Oxobutanoate + Ammonia (R00996, EC 4.3.1.19). Catalysed by threonine dehydratase: ilvA (BCGMEX_1583).
S-Adenosyl-L-homocysteine <=> S-Ribosyl-L-homocysteine. S-Adenosyl-L-homocysteine + H2O <=> S-Ribosyl-L-homocysteine + Adenine (R00194, EC 3.2.2.9). Catalysed by adenosylhomocysteine nucleosidase: mtn.
(2R)-3-Sulfolactate <=> 3-Sulfopyruvate. (2R)-3-Sulfolactate + NAD+ <=> 3-Sulfopyruvate + NADH + H+ (R07136, EC 1.1.1.37). Catalysed by malate dehydrogenase: mdh.
Sedoheptulose 7-phosphate <=> D-glycero-beta-D-manno-Heptose 7-phosphate (R05645, EC 5.3.1.28). Catalysed by D-sedoheptulose 7-phosphate isomerase: gmhA.
D-glycero-beta-D-manno-Heptose 1,7-bisphosphate <=> D-glycero-beta-D-manno-Heptose 1-phosphate. D-glycero-beta-D-manno-Heptose 1,7-bisphosphate + H2O <=> D-glycero-beta-D-manno-Heptose 1-phosphate + Orthophosphate (R05647, EC 3.1.3.82). Catalysed by D-glycero-D-manno-heptose 1,7-bisphosphate phosphatase: BCGMEX_0118.
3-Oxopropanoate <=> Acetyl-CoA. 3-Oxopropanoate + CoA + NAD+ <=> Acetyl-CoA + CO2 + NADH + H+ (R00705, EC 1.2.1.18, 1.2.1.27). Catalysed by malonate-semialdehyde dehydrogenase (acetylating) / methylmalonate-semialdehyde dehydrogenase: mmsA (BCGMEX_0775c).
3-Oxopropanoate <=> Acetyl-CoA. 3-Oxopropanoate + CoA + NADP+ <=> Acetyl-CoA + CO2 + NADPH + H+ (R00706, EC 1.2.1.18). Catalysed by malonate-semialdehyde dehydrogenase (acetylating) / methylmalonate-semialdehyde dehydrogenase: mmsA.
O-Phospho-L-homoserine <=> L-Threonine. O-Phospho-L-homoserine + H2O <=> L-Threonine + Orthophosphate (R01466, EC 4.2.3.1). Catalysed by threonine synthase: thrC (BCGMEX_1327).
N-Acylsphingosine <=> Sphingosine. N-Acylsphingosine + H2O <=> Fatty acid + Sphingosine (R01494, EC 3.5.1.23). Catalysed by neutral ceramidase: BCGMEX_0689c.
Acetyl-CoA <=> Acetyl-[acyl-carrier protein]. Acetyl-CoA + Acyl-carrier protein <=> CoA + Acetyl-[acyl-carrier protein] (R01624, EC 2.3.1.-). Catalysed by fatty acid synthase, bacteria type: fas.
L-Serine <=> Pyruvate. L-Serine <=> Pyruvate + Ammonia (R00220, EC 4.3.1.17, 4.3.1.19). Catalysed by L-serine dehydratase: sdaA (BCGMEX_0071c); threonine dehydratase: ilvA.
3-Aminopropanal <=> beta-Alanine. 3-Aminopropanal + NAD+ + H2O <=> beta-Alanine + NADH + H+ (R00904, EC 1.2.1.3). Catalysed by aldehyde dehydrogenase (NAD+): BCGMEX_0153, BCGMEX_0228c, aldA.
8-Amino-7-(carboxyamino)nonanoate <=> Dethiobiotin. 8-Amino-7-(carboxyamino)nonanoate + ATP <=> Dethiobiotin + ADP + Orthophosphate (R12934, EC 6.3.3.3). Catalysed by dethiobiotin synthetase: bioD.
1D-myo-Inositol 3-phosphate <=> myo-Inositol. 1D-myo-Inositol 3-phosphate + H2O <=> myo-Inositol + Orthophosphate (R01187, EC 3.1.3.25). Catalysed by myo-inositol-1(or 4)-monophosphatase: impA (BCGMEX_1614), suhB (BCGMEX_2707c).
sn-Glycerol 3-phosphate <=> 1-Acyl-sn-glycerol 3-phosphate. sn-Glycerol 3-phosphate + Acyl-CoA <=> 1-Acyl-sn-glycerol 3-phosphate + CoA (R00851, EC 2.3.1.15). Catalysed by glycerol-3-phosphate O-acyltransferase: plsB1 (BCGMEX_1575), plsB2 (BCGMEX_2491c).
1-Acyl-sn-glycerol 3-phosphate <=> Phosphatidate. Phosphatidate + CoA <=> 1-Acyl-sn-glycerol 3-phosphate + Acyl-CoA (R02241, EC 2.3.1.51). Catalysed by 1-acyl-sn-glycerol-3-phosphate acyltransferase: BCGMEX_2184c.
1,2-Diacyl-sn-glycerol <=> Triacylglycerol. Triacylglycerol + CoA <=> 1,2-Diacyl-sn-glycerol + Acyl-CoA (R02251, EC 2.3.1.20). Catalysed by wax synthase / diacylglycerol O-acyltransferase: BCGMEX_0227, BCGMEX_0918, BCGMEX_1458, BCGMEX_1773, BCGMEX_2288, BCGMEX_2493c, BCGMEX_3109, tgs4 (BCGMEX_3110), BCGMEX_3150c, BCGMEX_3261c, BCGMEX_3441, BCGMEX_3542c, BCGMEX_3795c, BCGMEX_3800c; diacylglycerol O-acyltransferase / trehalose O-mycolyltransferase / mycolyltransferase Ag85: fbpC, fbpB, fbpA.
2,5-Dioxopentanoate <=> 2-Oxoglutarate. 2,5-Dioxopentanoate + NADP+ + H2O <=> 2-Oxoglutarate + NADPH + H+ (R00264, EC 1.2.1.3). Catalysed by aldehyde dehydrogenase (NAD+): BCGMEX_0153, BCGMEX_0228c, aldA.
dTDP-4-oxo-6-deoxy-D-glucose <=> dTDP-4-amino-4,6-dideoxy-D-galactose. dTDP-4-amino-4,6-dideoxy-D-galactose + 2-Oxoglutarate <=> dTDP-4-oxo-6-deoxy-D-glucose + L-Glutamate (R04438, EC 2.6.1.59). Catalysed by dTDP-4-amino-4,6-dideoxygalactose transaminase: BCGMEX_1539c.

Name of this pathway: Metabolic pathways - Mycobacterium tuberculosis variant bovis BCG Mexico
KEGG pathway mbm01100
